Exchange and demand reactions in an organism or community that the file does not name
Subsystem of workspaceWorkingMsiModel25Aug (franciscozorrilla/Chalmers-iGEM2018), a genome-scale metabolic model of an organism or community that the file does not name. It holds 11 reactions.

Boundary reactions, system, leaves the system: L-homoserine; biomass; carbon dioxide.
Boundary reactions, system, closed by default: lipid - backbones; lipid - tails.
Boundary reactions, system, both ways: ammonium; D-glucose; iron(2+); oxygen; phosphate; sulphate.